DNA replication - Enterobacter sp. YSU
KEGG pathway enty03030
Organism: Enterobacter sp. YSU (Prokaryotes > Bacteria > Enterobacteria > Enterobacter)
Projected from a reference pathway through KEGG orthologs, so not all of it need apply to this organism.
Only part of this genome's gene assignments is listed here.
Class: Genetic Information Processing > Replication and repair

[Genes]
ligB (H2Z33_07190): DNA ligase (NAD+) [K01972; EC 6.5.1.2]
ligA (H2Z33_15345): DNA ligase (NAD+) [K01972; EC 6.5.1.2]
dnaB (H2Z33_06205): replicative DNA helicase [K02314; EC 5.6.2.3]
dnaG (H2Z33_11760): DNA primase [K02316; EC 2.7.7.101]
polA (H2Z33_08075): DNA polymerase I [K02335; EC 2.7.7.7]
dnaE (H2Z33_03820): DNA polymerase III subunit alpha [K02337; EC 2.7.7.7]
dnaN (H2Z33_07795): DNA polymerase III subunit beta [K02338; EC 2.7.7.7]
holA (H2Z33_01530): DNA polymerase III subunit delta [K02340; EC 2.7.7.7]
holB (H2Z33_22230): DNA polymerase III subunit delta' [K02341; EC 2.7.7.7]
dnaQ (H2Z33_03685): DNA polymerase III subunit epsilon [K02342; EC 2.7.7.7]
dnaX (H2Z33_02390): DNA polymerase III subunit gamma/tau [K02343; EC 2.7.7.7]
H2Z33_04840: DNA polymerase III subunit psi [K02344; EC 2.7.7.7]
ssb (H2Z33_03470): single-strand DNA-binding protein [K03111]
ssb1 (H2Z33_06170): single-strand DNA-binding protein [K03111]
rnhA (H2Z33_03690): ribonuclease HI [K03469; EC 3.1.26.4]
rnhB (H2Z33_03825): ribonuclease HII [K03470; EC 3.1.26.4]
